One subsystem of KBase model GCF_001543175.1, a genome-scale metabolic model of Aerococcus urinae: 30 reactions and 14 genes.
The model file names no subsystems; reactions are grouped by the subsystem or pathway that their identifiers have in BiGG, VMH, KEGG or MetaCyc, so a group may be only a fragment of its pathway.

- S-Adenosyl-L-methionine + Precorrin 2 ⇌ S-Adenosyl-homocysteine + H+ + Precorrin 3A in the cytosol. S-Adenosyl-L-methionine:precorrin-4 C20-methyltransferase (EC 2.1.1.130), encoded by cobI.
- S-Adenosyl-L-methionine + Cobalt-precorrin 4 ⇌ S-Adenosyl-homocysteine + H+ + Cobalt-precorrin 5 in the cytosol. cobalt-precorrin-4 methyltransferase (EC 2.1.1.133), encoded by AWM73_RS01310.
- S-Adenosyl-L-methionine + Precorrin 4 ⇌ S-Adenosyl-homocysteine + H+ + Precorrin 5 in the cytosol. S-adenosyl-L-methionine:precorrin-4 C11 methyltransferase (EC 2.1.1.133), encoded by AWM73_RS01310.
- S-Adenosyl-L-methionine + Precorrin 3B ⇌ S-Adenosyl-homocysteine + 2 H+ + Precorrin 4 in the cytosol. S-Adenosyl-L-methionine:precorrin-3B C17-methyltransferase (EC 2.1.1.131), encoded by cobJ.
- S-Adenosyl-L-methionine + Cobalt-precorrin 3 ⇌ S-Adenosyl-homocysteine + Cobalt-precorrin 4 in the cytosol. precorrin-3B C17-methyltransferase (EC 2.1.1.131), encoded by cobJ.
- H+ + L-Threonine phosphate → CO2 + (R)-1-Aminopropan-2-yl phosphate in the cytosol. L-threonine-O-3-phosphate carboxy-lyase (EC 4.1.1.81), encoded by AWM73_RS01260.
- ATP + (R)-1-Aminopropan-2-yl phosphate + Adenosylcobyric acid ⇌ ADP + Phosphate + H+ + Adenosyl cobinamide phosphate in the cytosol. adenosylcobyric acid:(R)-1-aminopropan-2-yl phosphate ligase (EC 6.3.1.10), encoded by cbiB.
- ATP + Adenosyl cobinamide ⇌ ADP + H+ + Adenosyl cobinamide phosphate in the cytosol. Adenosyl cobinamide kinase (EC 2.7.1.156), encoded by cobU.
- GTP + Adenosyl cobinamide phosphate ⇌ PPi + H+ + Adenosylcobinamide-GDP in the cytosol. Adenosyl cobinamide phosphate guanyltransferase (EC 2.7.7.62), encoded by cobU.
- alpha-Ribazole + Adenosylcobinamide-GDP ⇌ H+ + GMP + Calomide in the cytosol. Adenosylcobalamin 5'-phosphate synthase (EC 2.7.8.26), encoded by cobS.
- GTP + Adenosyl cobinamide ⇌ GDP + H+ + Adenosyl cobinamide phosphate in the cytosol. rxn04413 (EC 2.7.1.156), encoded by cobU.
- 4 H2O + 4 ATP + 4 L-Glutamine + Adenosyl cobyrinate diamide ⇌ 4 ADP + 4 Phosphate + 4 L-Glutamate + 4 H+ + Adenosylcobyric acid in the cytosol. adenosylcobyric acid synthase (glutamine-hydrolysing) (EC 6.3.5.10), encoded by AWM73_RS01345.
- ATP + L-Glutamate + tRNA-Glu → PPi + AMP + H+ + L-Glutamyl-tRNA-Glu in the cytosol. L-Glutamate:tRNA(Glu) ligase (AMP-forming) (EC 6.1.1.17, 6.1.1.24), encoded by gltX.
- ATP + 1-Aminopropan-2-ol + Adenosylcobyric acid ⇌ ADP + Phosphate + H+ + Adenosyl cobinamide in the cytosol. adenosylcobyric acid:(R)-1-aminopropan-2-ol ligase (ADP-forming) (EC 6.3.1.10), encoded by cbiB.
- 2 H+ + Cobalt-precorrin 8 ⇌ Cobyrinate in the cytosol. precorrin-8X methylmutase (EC 5.4.1.2, 5.4.99.60), encoded by AWM73_RS01290.
- O2 + 4 H+ + 4 Fe2+ ⇌ 2 H2O + 4 fe3 in the cytosol. Fe(II):oxygen oxidoreductase (EC 1.16.3.1), encoded by AWM73_RS02565.
- 3 H+ + Precorrin 8 ⇌ Hydrogenobyrinate in the cytosol. Precorrin 8X 11,12-methylmutase (EC 5.4.1.2, 5.4.99.61), encoded by AWM73_RS01290.
- ATP + H+ + Cobinamide → Triphosphate + Adenosyl cobinamide in the cytosol. ATP:cobinamide Cobeta-adenosyltransferase (EC 2.5.1.17), no gene assigned.
- 2 5-Aminolevulinate → 2 H2O + H+ + Porphobilinogen in the cytosol. 5-aminolevulinate hydro-lyase (adding 5-aminolevulinate and cyclizing; porphobilinogen-forming) (EC 4.2.1.24), no gene assigned.
- H2O + 4 Porphobilinogen → 4 NH3 + Hydroxymethylbilane in the cytosol. porphobilinogen:(4-[2-carboxyethyl]-3-[carboxymethyl]pyrrol-2-yl)methyltransferase (hydrolysing) (EC 2.5.1.61, 4.3.1.8), encoded by hemC.
- Hydroxymethylbilane ⇌ H2O + UroporphyrinogenIII in the cytosol. Hydroxymethylbilane hydro-lyase(cyclizing) (EC 4.2.1.75), encoded by cobA.
- 4 H+ + UroporphyrinogenIII → 4 CO2 + CoproporphyrinogenIII in the cytosol. Uroporphyrinogen-III carboxy-lyase (EC 4.1.1.37), no gene assigned.
- O2 + 2 H+ + CoproporphyrinogenIII → 2 H2O + 2 CO2 + ProtoporphyrinogenIX in the cytosol. Coproporphyrinogen:oxygen oxidoreductase(decarboxylating) (EC 1.3.3.3), no gene assigned.
- 3 O2 + 2 ProtoporphyrinogenIX → 6 H2O + 2 Protoporphyrin in the cytosol. Protoporphyrinogen-IX:oxygen oxidoreductase (EC 1.3.3.4), no gene assigned.
- Protoporphyrin + Fe2+ → Heme + 2 H+ in the cytosol. protoheme ferro-lyase (protoporphyrin-forming) (EC 4.99.1.1), no gene assigned.
- NAD + Precorrin 2 → NADH + 2 H+ + Sirohydrochlorin in the cytosol. S-Adenosyl-L-methionine:uroporphyrin-III C-methyltransferase (EC 1.3.1.76), no gene assigned.
- Co2+ + Sirohydrochlorin ⇌ 2 H+ + Cobalt-precorrin 2 in the cytosol. sirohydrochlorin cobalt-lyase (EC 4.99.1.3), encoded by AWM73_RS01335.
- Sirohydrochlorin + Fe2+ → 2 H+ + Siroheme in the cytosol. S-Adenosyl-L-methionine:uroporphyrin-III C-methyltransferase (EC 4.99.1.4), no gene assigned.
- Nicotinate ribonucleotide + Dimethylbenzimidazole → H+ + Niacin + alpha-Ribazole 5'-phosphate in the cytosol. Nicotinate-nucleotide:dimethylbenzimidazole phospho-D-ribosyltransferase (EC 2.4.2.21), no gene assigned.
- H2O + alpha-Ribazole 5'-phosphate → Phosphate + alpha-Ribazole in the cytosol. alpha-ribazole 5-phosphate phosphatase (EC 3.1.3.73), no gene assigned.

Subsystem: Porphyrin and chlorophyll metabolism